Pathway: Riboflavin metabolism - Rickettsia massiliae AZT80
KEGG pathway rmi00740
Organism: Rickettsia massiliae AZT80 (Prokaryotes > Bacteria > Alphaproteobacteria > Rickettsia)
Genes are placed on KEGG's reference pathway by orthology. The organism may not use every step.
Class: Metabolism > Metabolism of cofactors and vitamins

## Reactions
- FMN => FAD. ATP + FMN <=> Diphosphate + FAD (R00161, EC 2.7.7.2). Catalysed by FAD synthetase: RMB_05230.
- Dimethylallyl phosphate + Reduced FMN => Prenylated FMNH2. Dimethylallyl phosphate + Reduced FMN <=> Prenylated FMNH2 + Orthophosphate (R11225, EC 2.5.1.129). Catalysed by flavin prenyltransferase: RMB_03940.
